Phenylalanine metabolism in Mycobacterium tuberculosis RGTB423
Subsystem of Path2Models BMID000000142622, a genome-scale metabolic model of Mycobacterium tuberculosis RGTB423. It holds 9 reactions and 25 genes.
The model assigns no subsystems; reactions are grouped by the KEGG pathway of their KEGG reaction, so a group may be only a fragment of its pathway. Arrows are two-way because the pipeline did not curate directions.

1. R02601, EC 4.2.1.-, 4.2.1.80
   H2O + 2-Hydroxy-2,4-pentadienoate ⇌ 4-hydroxy-2-oxopentanoate  (intracellular)
   Genes: MRGA423_22340
   KEGG R02601

2. L-Phenylalanine:2-oxoglutarate aminotransferase, EC 2.6.1.1, 2.6.1.24, 2.6.1.42, 2.6.1.5, 2.6.1.57, 2.6.1.58, 2.6.1.60, 2.6.1.7, 2.6.1.9
   2-oxoglutarate + L-phenylalanine ⇌ keto-phenylpyruvate + L-glutamate  (intracellular)
   Genes: MRGA423_09980 or MRGA423_13885 or MRGA423_23770
   KEGG R00694

3. L-phenylalanine:NAD+ oxidoreductase (deaminating), EC 1.4.1.20, 1.4.1.9
   H2O + NAD(+) + L-phenylalanine ⇌ H(+) + NADH(2-) + NH4(+) + keto-phenylpyruvate  (intracellular)
   Genes: MRGA423_09980 or MRGA423_13885 or MRGA423_23770
   KEGG R00688

4. (S)-3-hydroxyacyl-CoA:NAD+ oxidoreductase, EC 1.1.1.157, 1.1.1.35
   H(+) + NADH(2-) + 3-oxoadipyl-CoA(5-) ⇌ 3-hydroxyadipyl-CoA + NAD(+)  (intracellular)
   Genes: MRGA423_10730 or MRGA423_05390
   KEGG R06941

5. (3S)-3-hydroxyacyl-CoA hydro-lyase, EC 4.2.1.17
   H2O + 2,3-didehydroadipoyl-CoA ⇌ 3-hydroxyadipyl-CoA  (intracellular)
   Genes: MRGA423_01425 or MRGA423_02875 or MRGA423_03940 or MRGA423_04195 or MRGA423_05675 or MRGA423_06075 or MRGA423_06695 or MRGA423_07120 or MRGA423_09230 or MRGA423_12040 or MRGA423_15515 or MRGA423_21260 or MRGA423_22190 or MRGA423_22435 or MRGA423_23780 or MRGA423_05390
   KEGG R06942

6. acetaldehyde:NAD+ oxidoreductase (CoA-acetylating), EC 1.2.1.10
   H(+) + NADH(2-) + acetyl-CoA(4-) ⇌ CoA + acetaldehyde + NAD(+)  (intracellular)
   Genes: MRGA423_22335
   KEGG R00228

7. 2-phenylacetamide amidohydrolase, EC 3.5.1.4
   H(+) + H2O + 2-phenylacetamide ⇌ H(+) + NH4(+) + phenylacetate  (intracellular)
   Genes: MRGA423_07885 or MRGA423_17890 or MRGA423_21265
   KEGG R02540

8. L-Phenylalanine:oxygen oxidoreductase (deaminating), EC 1.4.3.2
   H2O + dioxygen + L-phenylalanine ⇌ NH4(+) + keto-phenylpyruvate + hydrogen peroxide  (intracellular)
   Genes: MRGA423_09980 or MRGA423_13885 or MRGA423_23770
   KEGG R00689

9. L-phenylalanine:pyruvate aminotransferase, EC 2.6.1.58
   pyruvate + L-phenylalanine ⇌ keto-phenylpyruvate + L-alanine zwitterion  (intracellular)
   Genes: MRGA423_09980 or MRGA423_13885 or MRGA423_23770
   KEGG R00692

Genes: MRGA423_22340, MRGA423_09980, MRGA423_13885, MRGA423_23770, MRGA423_07885, MRGA423_17890, MRGA423_21265, MRGA423_01425, MRGA423_02875, MRGA423_03940, MRGA423_04195, MRGA423_05675, MRGA423_06075, MRGA423_06695, MRGA423_07120, MRGA423_09230, MRGA423_12040, MRGA423_15515, MRGA423_21260, MRGA423_22190, MRGA423_22435, MRGA423_23780, MRGA423_05390, MRGA423_10730, MRGA423_22335